# Lysine degradation - Aeromonas salmonicida O23A
KEGG pathway aeo00310
Organism: Aeromonas salmonicida O23A (Prokaryotes > Bacteria > other Gammaproteobacteria > Aeromonas)
Derived from the reference map by orthology, which does not show that the pathway is active here.
Class: Metabolism > Amino acid metabolism

Reactions:
- 5-Aminopentanoate <=> 5-Oxopentanoate. 5-Aminopentanoate + 2-Oxoglutarate <=> 5-Oxopentanoate + L-Glutamate (R02274, EC 2.6.1.48). Catalysed by 4-aminobutyrate aminotransferase / (S)-3-amino-2-methylpropionate transaminase / 5-aminovalerate transaminase: O23A_p2287.
- 5-Oxopentanoate <=> Glutarate. 5-Oxopentanoate + NAD+ + H2O <=> Glutarate + NADH + H+ (R02401, EC 1.2.1.20). Catalysed by succinate-semialdehyde dehydrogenase / glutarate-semialdehyde dehydrogenase: O23A_p2286.
- Crotonoyl-CoA => (S)-3-Hydroxybutanoyl-CoA. (S)-3-Hydroxybutanoyl-CoA <=> Crotonoyl-CoA + H2O (R03026, EC 4.2.1.17). Catalysed by 3-hydroxyacyl-CoA dehydrogenase / enoyl-CoA hydratase / 3-hydroxybutyryl-CoA epimerase: O23A_p1313; 3-hydroxyacyl-CoA dehydrogenase / enoyl-CoA hydratase / 3-hydroxybutyryl-CoA epimerase / enoyl-CoA isomerase: O23A_p3753.
- (S)-3-Hydroxybutanoyl-CoA <=> Acetoacetyl-CoA. (S)-3-Hydroxybutanoyl-CoA + NAD+ <=> Acetoacetyl-CoA + NADH + H+ (R01975, EC 1.1.1.35). Catalysed by 3-hydroxyacyl-CoA dehydrogenase / enoyl-CoA hydratase / 3-hydroxybutyryl-CoA epimerase: O23A_p1313; 3-hydroxyacyl-CoA dehydrogenase / enoyl-CoA hydratase / 3-hydroxybutyryl-CoA epimerase / enoyl-CoA isomerase: O23A_p3753.
- Acetoacetyl-CoA => Acetyl-CoA. 2 Acetyl-CoA <=> CoA + Acetoacetyl-CoA (R00238, EC 2.3.1.9). Catalysed by acetyl-CoA C-acetyltransferase: O23A_p1299.
- L-Lysine <=> D-Lysine (R00460, EC 5.1.1.10). Catalysed by amino-acid racemase: O23A_p4403; amino-acid racemase: O23A_p0992.
- (R)-2-Hydroxyglutarate <=> 2-Oxoglutarate (R13036, EC 1.1.-.-). Catalysed by (R)-2-hydroxyglutarate dehydrogenase: O23A_p0947.
- [Dihydrolipoyllysine-residue succinyltransferase] S-glutaryldihydrolipoyllysine => Glutaryl-CoA. Glutaryl-CoA + Enzyme N6-(dihydrolipoyl)lysine <=> CoA + [Dihydrolipoyllysine-residue succinyltransferase] S-glutaryldihydrolipoyllysine (R02571, EC 2.3.1.61). Catalysed by 2-oxoglutarate dehydrogenase E2 component (dihydrolipoamide succinyltransferase): O23A_p1641.
- Enzyme N6-(dihydrolipoyl)lysine => Enzyme N6-(lipoyl)lysine. Enzyme N6-(dihydrolipoyl)lysine + NAD+ <=> Enzyme N6-(lipoyl)lysine + NADH + H+ (R07618, EC 1.8.1.4). Catalysed by dihydrolipoyl dehydrogenase: O23A_p3211.
- L-Lysine => Cadaverine. L-Lysine <=> Cadaverine + CO2 (R00462, EC 4.1.1.18). Catalysed by lysine decarboxylase: O23A_p2424.
